lane122s000519_bin.3.s (franciscozorrilla/soil_auxo): Fatty Acid Degradation
Organism: an organism or community that the file does not name
5 reactions and 4 genes.
The model file names no subsystems; reactions are grouped by the subsystem or pathway that their identifiers have in BiGG, VMH, KEGG or MetaCyc, so a group may be only a fragment of its pathway.

reaction | equation | compartment | EC | gene rule | PMID
ACOAD1: Acyl-CoA dehydrogenase (butanoyl-CoA) | Crotonoyl-CoA + H+ + NADH → Butanoyl-CoA + NAD+ | cytosol | 1.3.1.44, 1.3.1.9, 1.3.99.2 | NODE_1_length_1116565_cov_55_245852_334 or NODE_2_length_1032879_cov_58_746783_919 | -
ACOAD2: Acyl-CoA dehydrogenase (hexanoyl-CoA) | H+ + Trans-Hex-2-enoyl-CoA + NADH ⇌ Hexanoyl-CoA (n-C6:0CoA) + NAD+ | cytosol | 1.3.1.44 | NODE_1_length_1116565_cov_55_245852_334 | -
ACOAD3: Acyl-CoA dehydrogenase (octanoyl-CoA) | NAD+ + Octanoyl-CoA (n-C8:0CoA) ⇌ H+ + NADH + Trans-Oct-2-enoyl-CoA | cytosol | 1.3.99.3 | NODE_1_length_1116565_cov_55_245852_334 | -
FACOAL140: Fatty acid  CoA ligase  tetradecanoate | ATP + CoA + Tetradecanoate (n-C14:0) → AMP + Diphosphate + Tetradecanoyl-CoA (n-C14:0CoA) | cytosol | - | NODE_4_length_341324_cov_61_954277_208 or NODE_7_length_249673_cov_62_554416_214 | -
ACOAD6: Acyl-CoA dehydrogenase (tetradecanoyl-CoA) | NAD+ + Tetradecanoyl-CoA (n-C14:0CoA) ⇌ H+ + NADH + Trans-Tetradec-2-enoyl-CoA | cytosol | 1.3.99.3 | NODE_1_length_1116565_cov_55_245852_334 | -